One subsystem of AGORA2 Enterococcus faecalis WH571, a genome-scale metabolic model of Enterococcus faecalis WH571, version 2.01: 12 reactions and 6 genes.

1. 1-deoxy-D-xylulose 5-phosphate synthase, EC 4.1.3.37
   Glyceraldehyde 3-phosphate + proton + Pyruvate -> Carbon dioxide + 1-deoxy-D-xylulose 5-phosphate  (cytosol)

2. 1-deoxy-D-xylulose reductoisomerase, EC 1.1.1.267
   1-deoxy-D-xylulose 5-phosphate + proton + Nicotinamide adenine dinucleotide phosphate - reduced -> 2-C-methyl-D-erythritol 4-phosphate + Nicotinamide adenine dinucleotide phosphate  (cytosol)

3. 2-C-methyl-D-erythritol 4-phosphate cytidylyltransferase, EC 2.7.7.60
   2-C-methyl-D-erythritol 4-phosphate + CTP + proton -> 4-(cytidine 5-diphospho)-2-C-methyl-D-erythritol + Diphosphate  (cytosol)
   Genes: UE1_RS16650

4. 4-(cytidine 5-diphospho)-2-C-methyl-D-erythritol kinase, EC 2.7.1.148
   4-(cytidine 5-diphospho)-2-C-methyl-D-erythritol + ATP -> 2-phospho-4-(cytidine 5-diphospho)-2-C-methyl-D-erythritol + ADP + proton  (cytosol)
   Genes: UE1_RS06825

5. 2-C-methyl-D-erythritol 2,4-cyclodiphosphate synthase, EC 4.6.1.12
   2-phospho-4-(cytidine 5-diphospho)-2-C-methyl-D-erythritol -> 2-C-methyl-D-erythritol 2,4-cyclodiphosphate + CMP  (cytosol)
   Genes: UE1_RS06780

6. 2C-methyl-D-erythritol 2,4 cyclodiphosphate dehydratase, EC 1.17.7.1
   2-C-methyl-D-erythritol 2,4-cyclodiphosphate + Nicotinamide adenine dinucleotide - reduced -> 1-hydroxy-2-methyl-2-(E)-butenyl 4-diphosphate + Water + Nicotinamide adenine dinucleotide  (cytosol)

7. 1-hydroxy-2-methyl-2-(E)-butenyl 4-diphosphate reductase (dmpp), EC 1.17.1.2
   1-hydroxy-2-methyl-2-(E)-butenyl 4-diphosphate + proton + Nicotinamide adenine dinucleotide - reduced -> Dimethylallyl diphosphate + Water + Nicotinamide adenine dinucleotide  (cytosol)

8. geranylgeranyltranstransferase, EC 2.5.1.81
   2-trans,6-trans,10-trans-geranylgeranyl diphosphate(3-) + Isopentenyl diphosphate -> all-trans-Pentaprenyl diphosphate + Diphosphate  (cytosol)
   Genes: (UE1_RS05740 or UE1_RS16375) or UE1_RS05735

9. trans-pentaprenyltranstransferase, EC 2.5.1.90
   Isopentenyl diphosphate + all-trans-Pentaprenyl diphosphate -> all-trans-Hexaprenyl diphosphate + Diphosphate  (cytosol)
   Genes: (UE1_RS16375 or UE1_RS05740) or UE1_RS05735

10. trans-hexaprenyltranstransferase, EC 2.5.1.30
   all-trans-Hexaprenyl diphosphate + Isopentenyl diphosphate -> all-trans-Heptaprenyl diphosphate + Diphosphate  (cytosol)
   Genes: (UE1_RS16375 or UE1_RS05740) and UE1_RS05735

11. all-trans-Heptaprenyltransferase, EC 2.5.1.90
   all-trans-Heptaprenyl diphosphate + Isopentenyl diphosphate -> all-trans-Octaprenyl diphosphate + Diphosphate  (cytosol)

12. prenyl transferase, EC 2.5.1.30
   Farnesyl diphosphate + 4 Isopentenyl diphosphate -> all-trans-Heptaprenyl diphosphate + 4 Diphosphate  (cytosol)

Genes: UE1_RS06825, UE1_RS05740, UE1_RS16375, UE1_RS05735, UE1_RS06780, UE1_RS16650

Subsystem: Terpenoid backbone biosynthesis